AGORA2 Escherichia coli LCT EC106: Starch and sucrose metabolism
Organism: Escherichia coli LCT EC106
26 reactions and 28 genes.

- Maltose + maltotriose => D-glucose + Maltotetraose in the cytosol. Amylomaltase (maltotriose) (EC 2.4.1.25), encoded by UW5_RS0115345.
- 2 D-Glucose 1-phosphate + H+ <=> Alpha-D-Glucose 1,6-bisphosphate + D-glucose in the cytosol. D Glucose 1 phosphate D glucose 1 phosphate 6 phosphotransferase, encoded by WP_001297976.1.
- H2O + alpha-Methyl-D-glucoside <=> D-glucose + methanol in the cytosol. beta-glucosidase (methyl-alpha-D-glucoside) (EC 3.2.1.21), encoded by WP_000871498.1.
- H2O + beta-Methylglucoside <=> D-glucose + methanol in the cytosol. beta-glucosidase (EC 3.2.1.21), encoded by WP_000871498.1.
- Maltose + phosphate <=> beta D-Glucose 1-phosphate + D-glucose in the cytosol. Maltose phosphorylase (EC 2.4.1.8), encoded by UW5_RS0107690 and UW5_RS0107690.
- phosphate + Trehalose <=> beta D-Glucose 1-phosphate + D-glucose in the cytosol. alpha,alpha-Trehalose:orthophosphate beta-D-glucosyltransferase (EC 2.4.1.64), encoded by UW5_RS0107690 and UW5_RS0107690.
- 2 Sucrose <=> 1F-beta-D-Fructosylsucrose + D-glucose in the cytosol. Sucrose:sucrose 1F-beta-D-fructosyltransferase, encoded by UW5_RS0120150 or WP_001304764.1.
- Maltose + Maltotetraose => D-glucose + maltopentaose in the cytosol. Amylomaltase (maltotetraose) (EC 2.4.1.25), encoded by UW5_RS0115345.
- Maltose + maltopentaose => D-glucose + Maltohexaose in the cytosol. Amylomaltase (maltopentaose) (EC 2.4.1.25), encoded by UW5_RS0115345.
- Maltose + Maltohexaose => D-glucose + maltoheptaose in the cytosol. Amylomaltase (maltohexaose) (EC 2.4.1.25), encoded by UW5_RS0115345.
- maltoheptaose + phosphate <=> D-Glucose 1-phosphate + Maltohexaose in the cytosol. Maltodextrin phosphorylase (maltoheptaose) (EC 2.4.1.1), encoded by WP_000081882.1 or UW5_RS0115350.
- 3-Phospho-D-glyceroyl phosphate + D-Glucose 1-phosphate => 3-Phospho-D-glycerate + Alpha-D-Glucose 1,6-bisphosphate in the cytosol. 3 phospho D glyceroyl phosphate alpha D glucose 1 phosphate 6 phosphotransferase, encoded by UW5_RS0118080.
- maltopentaose + phosphate <=> D-Glucose 1-phosphate + Maltotetraose in the cytosol. Maltodextrin phosphorylase (maltopentaose) (EC 2.4.1.1), encoded by UW5_RS0115350 or WP_000081882.1.
- Maltohexaose + phosphate <=> D-Glucose 1-phosphate + maltopentaose in the cytosol. Maltodextrin phosphorylase (maltohexaose) (EC 2.4.1.1), encoded by WP_000081882.1 or UW5_RS0115350.
- cellobiose + H2O => 2 D-glucose in the cytosol. 1,4-beta-D-Glucan glucohydrolase (EC 3.2.1.21), encoded by WP_000871498.1.
- ATP + cellobiose => 6-Phospho-beta-D-glucosyl-(1,4)-D-glucose + ADP + H+ in the cytosol. beta-glucoside kinase, cellobiose kinase, encoded by UW5_RS0124245 or WP_001116601.1.
- ADP alpha-D-glucoside(2-) => ADP + Glycogen + H+ in the cytosol. glycogen synthase (ADPGlc) (EC 2.4.1.21), encoded by UW5_RS0115450.
- Glycogen + phosphate => D-Glucose 1-phosphate in the cytosol. glycogen phosphorylase, encoded by (WP_000081882.1 or UW5_RS0115350) or (UW5_RS0115445 or WP_000993444.1).
- H2O + Maltose => 2 D-glucose in the cytosol. Alpha-Glucosidase (EC 3.2.1.20), encoded by WP_000695438.1 or UW5_RS0100145.
- H2O + Maltose 6-phosphate => D-Glucose 6-phosphate + D-glucose in the cytosol. maltose-6-phosphate hydrolase (EC 3.2.1.122), no gene assigned.
- D-Glucose 6-phosphate + UDPglucose => H+ + alpha,alpha-Trehalose 6-phosphate + UDP in the cytosol. alpha,alpha-trehalose-phosphate synthase (UDP-forming) (EC 2.4.1.15), encoded by UW5_RS0110405.
- H2O + alpha,alpha-Trehalose 6-phosphate => D-Glucose 6-phosphate + D-glucose in the cytosol. trehalose-6-phosphate hydrolase (EC 3.2.1.93), encoded by UW5_RS0112780.
- H2O + alpha,alpha-Trehalose 6-phosphate => phosphate + Trehalose in the cytosol. trehalose-phosphatase (EC 3.1.3.12), encoded by UW5_RS0110410.
- H2O + Trehalose => 2 D-glucose in the cytosol. Alpha, Alpha-Trehalase (EC 3.2.1.28), encoded by (WP_000841742.1 or WP_000934214.1 or UW5_RS0107075) or UW5_RS0115935 or (UW5_RS0109005 or WP_000945903.1).
- Acetyl-CoA + Maltose <=> Acetyl-maltose + CoA in the cytosol. maltose O-acetyltransferase (EC 2.3.1.79), encoded by UW5_RS0100430 or WP_000102539.1.
- H2O + UDPglucose => D-Glucose 1-phosphate + 2 H+ + UMP in the cytosol. UDPglucose Pyrophosphohydrolase (EC 3.6.1.45, 3.6.1.8, 3.6.1.9), encoded by UW5_RS0100535.

Genes: UW5_RS0115345, WP_000871498.1, UW5_RS0124245, WP_001116601.1, UW5_RS0118080, WP_001297976.1, WP_000081882.1, UW5_RS0115350, UW5_RS0115445, WP_000993444.1, UW5_RS0115450, WP_000695438.1, UW5_RS0100145, UW5_RS0100430, WP_000102539.1, UW5_RS0107690, UW5_RS0120150, WP_001304764.1, UW5_RS0112780, UW5_RS0110410, UW5_RS0110405, WP_000841742.1, WP_000934214.1, UW5_RS0107075, UW5_RS0115935, UW5_RS0109005, WP_000945903.1, UW5_RS0100535